Glycerophospholipid metabolism in Hyphomicrobium denitrificans (strain ATCC 51888 / DSM 1869 / NCIB 11706 / TK 0415)
Subsystem of Path2Models BMID000000140900, a genome-scale metabolic model of Hyphomicrobium denitrificans (strain ATCC 51888 / DSM 1869 / NCIB 11706 / TK 0415). It holds 23 reactions and 28 genes.
The model assigns no subsystems; reactions are grouped by the KEGG pathway of their KEGG reaction, so a group may be only a fragment of its pathway. Arrows are two-way because the pipeline did not curate directions.

- H(+) + CMP + 3-sn-phosphatidyl-L-serine <-> a CDP-diacylglycerol + L-serine in the intracellular. CDP-diacylglycerol:L-serine 3-phosphatidyltransferase (EC 2.7.8.8), encoded by Hden_0276 or MetaCyc_GIWL_279_MONOMER.
- H(+) + diphosphate(3-) + a CDP-diacylglycerol <-> H(+) + a 1,2-diacylglycerol-3-phosphate + CTP(3-) in the intracellular. CTP:phosphatidate cytidyltransferase (EC 2.7.7.41), encoded by Hden_1913 or MetaCyc_GIWL_1937_MONOMER.
- a 1,2-diacylglycerol-3-phosphate + CoA <-> 1-acyl-sn-glycerol 3-phosphate + acyl-CoA in the intracellular. acyl-CoA:1-acyl-sn-glycerol-3-phosphate 2-O-acyltransferase (EC 2.3.1.51), encoded by Hden_2758 or Hden_3484.
- CoA + 1-acyl-sn-glycerol 3-phosphate <-> acyl-CoA + sn-glycerol 3-phosphate(2-) in the intracellular. acyl-CoA:sn-glycerol-3-phosphate 1-O-acyltransferase (EC 2.3.1.15), encoded by Hden_0634 or Hden_1291 or MetaCyc_GIWL_640_MONOMER.
- H(+) + NADH(2-) + glycerone phosphate <-> sn-glycerol 3-phosphate(2-) + NAD(+) in the intracellular. sn-Glycerol-3-phosphate:NAD+ 2-oxidoreductase (EC 1.1.1.261, 1.1.1.8, 1.1.1.94), encoded by Hden_3452.
- H(+) + NADPH + glycerone phosphate <-> NADP(+) + sn-glycerol 3-phosphate(2-) in the intracellular. sn-Glycerol-3-phosphate:NADP+ 2-oxidoreductase (EC 1.1.1.261, 1.1.1.94), encoded by Hden_3452 or MetaCyc_GIWL_3563_MONOMER.
- H(+) + sn-glycerol 3-phosphate(2-) + FAD <-> H(+) + FADH2 + glycerone phosphate in the intracellular. sn-Glycerol-3-phosphate:(acceptor) 2-oxidoreductase (EC 1.1.5.3, 1.1.99.5), encoded by Hden_3517.
- H(+) + CMP + 3-(3-sn-phosphatidyl)-sn-glycerol 1-phosphate <-> a CDP-diacylglycerol + sn-glycerol 3-phosphate(2-) in the intracellular. CDP-diacylglycerol:sn-glycerol-3-phosphate 3-phosphatidyltransferase (EC 2.7.8.5), encoded by Hden_2013 or Hden_2845 or MetaCyc_GIWL_2040_MONOMER.
- H2O + 3-(3-sn-phosphatidyl)-sn-glycerol 1-phosphate <-> sn-glycerol 3-phosphate(2-) + phosphate in the intracellular. Phosphatidylglycerophosphate phosphohydrolase (EC 3.1.3.27), no gene assigned.
- H(+) + a 1,2-diacylglycerol-3-phosphate + ADP <-> ATP + 1,2-diacyl-sn-glycerol in the intracellular. ATP:1,2-diacylglycerol 3-phosphotransferase (EC 2.7.1.107), encoded by MetaCyc_GIWL_2044_MONOMER.
- H(+) + a diacylglycerolhomoserine + 5'-S-methyl-5'-thioadenosine <-> S-adenosyl-L-methionine + 1,2-diacyl-sn-glycerol in the intracellular. S-adenosyl-L-methionine:1,2-diacyl-sn-glycerol 3-amino-3-carboxypropyltransferase, encoded by Hden_2541.
- H(+) + a 1,2-diacyl-sn-glycero-3-phosphocholine + S-adenosyl-L-homocysteine <-> S-adenosyl-L-methionine + phosphatidyl-N,N-dimethylethanolamine in the intracellular. S-Adenosyl-L-methionine:phosphatidyl-N-dimethylethanolamine N-methyltransferase (EC 2.1.1.16, 2.1.1.71), encoded by Hden_2491 or MetaCyc_GIWL_2525_MONOMER.
- H(+) + S-adenosyl-L-homocysteine + phosphatidyl-N,N-dimethylethanolamine <-> S-adenosyl-L-methionine + phosphatidyl-N-methylethanolamine in the intracellular. S-Adenosyl-L-methionine:phosphatidyl-N-methylethanolamine N-methyltransferase (EC 2.1.1.16, 2.1.1.71), encoded by Hden_2491 or MetaCyc_GIWL_2525_MONOMER.
- H(+) + S-adenosyl-L-homocysteine + phosphatidyl-N-methylethanolamine <-> S-adenosyl-L-methionine + sn-glycero-3-phosphoethanolamine zwitterion in the intracellular. S-Adenosyl-L-methionine:phosphatidylethanolamine N-methyltransferase (EC 2.1.1.17), encoded by Hden_2491 or MetaCyc_GIWL_2525_MONOMER.
- 3 H(+) + a diacylglyceryl-N,N,N-trimethylhomoserine + 3 S-adenosyl-L-homocysteine <-> a diacylglycerolhomoserine + 3 S-adenosyl-L-methionine in the intracellular. S-adenosylmethionine:diacylglycerylhomoserine N-methyltransferase (diacylglyceryl-N,N,N-trimethylhomoserine-forming), encoded by Hden_2542.
- H2O + 1-acyl-sn-glycero-3-phosphoethanolamine <-> H(+) + sn-glycero-3-phosphoethanolamine zwitterion + fatty acid anion in the intracellular. 1-Acyl-sn-glycero-3-phosphoethanolamine aldehydohydrolase (EC 3.1.1.5), encoded by Hden_2650.
- H2O + 2-acyl-sn-glycero-3-phosphoethanolamine <-> sn-glycero-3-phosphoethanolamine zwitterion + fatty acid anion in the intracellular. L-2-Lysophosphatidylethanolamine aldehydohydrolase (EC 3.1.1.5), encoded by Hden_2650.
- H2O + 2-acylglycerophosphocholine <-> H(+) + L-alpha-glycerophosphocholine + fatty acid anion in the intracellular. R02744 (EC 3.1.1.5), encoded by Hden_2650.
- H2O + 1-acylglycerophosphocholine <-> L-alpha-glycerophosphocholine + fatty acid anion in the intracellular. 1-Acyl-sn-glycero-3-phosphocholine acylhydrolase (EC 3.1.1.4, 3.1.1.5), encoded by Hden_2650.
- H(+) + 3-sn-phosphatidyl-L-serine <-> CO(2) + sn-glycero-3-phosphoethanolamine zwitterion in the intracellular. Phsophatidyl-L-serine carboxy-lyase (EC 4.1.1.65), encoded by Hden_0275 or MetaCyc_GIWL_278_MONOMER.
- 2-acyl-sn-glycero-3-phosphoethanolamine + acyl-[acyl-carrier protein] <-> sn-glycero-3-phosphoethanolamine zwitterion + holo-[acyl-carrier protein] in the intracellular. 2-Acyl-sn-glycero-3-phosphoethanolamine O-acyltransferase (EC 2.3.1.40), encoded by Hden_2665.
- ethanolamine + 3-sn-phosphatidyl-L-serine <-> sn-glycero-3-phosphoethanolamine zwitterion + L-serine in the intracellular. L-1-phosphatidylethanolamine:L-serine phosphatidyltransferase (EC 2.7.8.29), encoded by Hden_0275.
- NH4(+) + acetaldehyde <-> ethanolamine in the intracellular. ethanolamine ammonia-lyase (acetaldehyde-forming) (EC 4.3.1.7), encoded by Hden_1062 or Hden_1063 or MetaCyc_GIWL_1077_MONOMER or MetaCyc_GIWL_1078_MONOMER.